Valine, leucine and isoleucine biosynthesis in Thermobacillus composti (strain DSM 18247 / JCM 13945 / KWC4)
Subsystem of Path2Models BMID000000142404, a genome-scale metabolic model of Thermobacillus composti (strain DSM 18247 / JCM 13945 / KWC4). It holds 24 reactions and 13 genes.
The model assigns no subsystems; reactions are grouped by the KEGG pathway of their KEGG reaction, so a group may be only a fragment of its pathway. Arrows are two-way because the pipeline did not curate directions.

1. R03898, EC 4.2.1.35
   H2O + citraconate(2-) ⇌ D-erythro-3-methylmalate(2-)  (intracellular)
   Genes: Theco_1792 or Theco_1793

2. (2R,3S)-3-methylmalate:NAD+ oxidoreductase, EC 1.1.1.85, 1.1.1.n5
   NADH(2-) + CO(2) + 2-oxobutanoate ⇌ D-erythro-3-methylmalate(2-) + NAD(+)  (intracellular)
   Genes: Theco_1019

3. 3-Isopropylmalate:NAD+ oxidoreductase, EC 1.1.1.85
   H(+) + NADH(2-) + (2S)-2-isopropyl-3-oxosuccinate(2-) ⇌ NAD(+) + (2R,3S)-3-isopropylmalate(2-)  (intracellular)
   Genes: Theco_1019

4. 3-Isopropylmalate hydro-lyase, EC 4.2.1.33
   (2R,3S)-3-isopropylmalate(2-) ⇌ 2-isopropylmaleate(2-) + H2O  (intracellular)
   Genes: Theco_1792 or Theco_1793

5. 2-Isopropylmalate hydro-lyase, EC 4.2.1.33
   (2S)-2-isopropylmalate(2-) ⇌ 2-isopropylmaleate(2-) + H2O  (intracellular)
   Genes: Theco_1792 or Theco_1793

6. L-leucine:NAD+ oxidoreductase (deaminating), EC 1.4.1.9
   H(+) + NADH(2-) + NH4(+) + 4-methyl-2-oxopentanoate ⇌ L-leucine zwitterion + H2O + NAD(+)  (intracellular)
   Genes: Theco_1675 or Theco_2528

7. L-Leucine:2-oxoglutarate aminotransferase, EC 2.6.1.42, 2.6.1.6, 2.6.1.67
   4-methyl-2-oxopentanoate + L-glutamate ⇌ L-leucine zwitterion + 2-oxoglutarate  (intracellular)
   Genes: Theco_1675 or Theco_2528

8. L-Valine:2-oxoglutarate aminotransferase, EC 2.6.1.42, 2.6.1.6
   3-methyl-2-oxobutanoate + L-glutamate ⇌ L-valine zwitterion + 2-oxoglutarate  (intracellular)
   Genes: Theco_1675 or Theco_2528

9. L-Isoleucine:2-oxoglutarate aminotransferase, EC 2.6.1.42, 2.6.1.67
   2-oxoglutarate + L-isoleucine zwitterion ⇌ (S)-3-methyl-2-oxovalerate + L-glutamate  (intracellular)
   Genes: Theco_1675 or Theco_2528

10. (R)-2,3-Dihydroxy-3-methylpentanoate hydro-lyase, EC 4.2.1.9
   H2O + (S)-3-methyl-2-oxovalerate ⇌ (2R,3R)-2,3-dihydroxy-3-methylpentanoate  (intracellular)
   Genes: Theco_2477

11. (R)-2,3-Dihydroxy-3-methylpentanoate:NADP+ oxidoreductase (isomerizing), EC 1.1.1.86
   H(+) + (R)-3-hydroxy-3-methyl-2-oxopentanoate + NADPH ⇌ (2R,3R)-2,3-dihydroxy-3-methylpentanoate + NADP(+)  (intracellular)
   Genes: Theco_1017

12. (R)-2,3-Dihydroxy-3-methylbutanoate:NADP+ oxidoreductase (isomerizing), EC 1.1.1.86
   H(+) + 3-hydroxy-3-methyl-2-oxobutanoate + NADPH ⇌ NADP(+) + 2,3-dihydroxy-3-methylbutanoate  (intracellular)
   Genes: Theco_1017

13. 2,3-Dihydroxy-3-methylbutanoate hydro-lyase, EC 4.2.1.9
   2,3-dihydroxy-3-methylbutanoate ⇌ H2O + 3-methyl-2-oxobutanoate  (intracellular)
   Genes: Theco_2477

14. acetyl-CoA:3-methyl-2-oxobutanoate C-acetyltransferase (thioester-hydrolysing, carboxymethyl-forming), EC 2.3.3.13, 4.1.3.12
   H2O + acetyl-CoA(4-) + 3-methyl-2-oxobutanoate ⇌ H(+) + CoA + (2S)-2-isopropylmalate(2-)  (intracellular)
   Genes: Theco_1018 or Theco_1440 or Theco_3006

15. L-Valine:pyruvate aminotransferase, EC 2.6.1.66
   3-methyl-2-oxobutanoate + L-alanine zwitterion ⇌ L-valine zwitterion + pyruvate  (intracellular)
   Genes: Theco_1675 or Theco_2528

16. pyruvate:2-oxobutanoate acetaldehydetransferase (decarboxylating), EC 2.2.1.6, 4.1.3.18
   H(+) + 2-oxobutanoate + pyruvate ⇌ (S)-2-hydroxy-2-ethyl-3-oxobutanoate + CO(2)  (intracellular)
   Genes: Theco_1015 or Theco_1016

17. (S)-2-Aceto-2-hydroxybutanoate:NADP+ oxidoreductase (isomerizing), EC 1.1.1.86, 5.4.99.3
   (S)-2-hydroxy-2-ethyl-3-oxobutanoate ⇌ (R)-3-hydroxy-3-methyl-2-oxopentanoate  (intracellular)
   Genes: Theco_1017

18. pyruvate:pyruvate acetaldehydetransferase (decarboxylating), EC 2.2.1.6, 4.1.3.18
   H(+) + 2 pyruvate ⇌ CO(2) + 2-acetyllactate  (intracellular)
   Genes: Theco_1015 or Theco_1016

19. 2-Acetolactate methylmutase, EC 1.1.1.86, 5.4.99.3
   3-hydroxy-3-methyl-2-oxobutanoate ⇌ 2-acetyllactate  (intracellular)
   Genes: Theco_1017

20. R01652, EC 1.1.1.85
   H(+) + (2S)-2-isopropyl-3-oxosuccinate(2-) ⇌ CO(2) + 4-methyl-2-oxopentanoate  (intracellular)
   Genes: Theco_1019

21. L-Valine:NAD+ oxidoreductase(deaminating), EC 1.4.1.23, 1.4.1.9
   H(+) + NADH(2-) + NH4(+) + 3-methyl-2-oxobutanoate ⇌ L-valine zwitterion + H2O + NAD(+)  (intracellular)
   Genes: Theco_1675 or Theco_2528

22. L-Isoleucine:NAD+ oxidoreductase(deaminating), EC 1.4.1.9
   H2O + L-isoleucine zwitterion + NAD(+) ⇌ H(+) + NADH(2-) + NH4(+) + (S)-3-methyl-2-oxovalerate  (intracellular)
   Genes: Theco_1675 or Theco_2528

23. L-threonine ammonia-lyase (2-oxobutanoate-forming), EC 4.3.1.19
   NH4(+) + 2-oxobutanoate ⇌ L-threonine zwitterion  (intracellular)
   Genes: Theco_0536

24. (R)-2-Methylmalate hydro-lyase, EC 4.2.1.35
   H2O + citraconate(2-) ⇌ D-citramalate(2-)  (intracellular)
   Genes: Theco_1792 or Theco_1793

Genes: Theco_0536, Theco_1675, Theco_2528, Theco_1792, Theco_1793, Theco_1019, Theco_1017, Theco_1018, Theco_1440, Theco_3006, Theco_2477, Theco_1015, Theco_1016